Peptidoglycan biosynthesis in Prevotella bivia DSM 20514
Subsystem of 868129.3 (emmamglass/bacterialvaginosis_interactions), a genome-scale metabolic model of Prevotella bivia DSM 20514. It holds 8 reactions and 9 genes.
The model file names no subsystems; reactions are grouped by the subsystem or pathway that their identifiers have in BiGG, VMH, KEGG or MetaCyc, so a group may be only a fragment of its pathway.
Identifiers like pmz:HMPREF0659_A6237 are KEGG genes, often of other species, which seem to stand in for this genome's matching genes.

1. Udp-N-Acetylmuramoyl-L-Alanyl-D-Glutamyl-L-Lysine:Alanyl-D-Alanine Ligase (Adp-Forming) (rxn03140_c), EC 6.3.2.10
   UDP-N-acetylmuramoyl-L-alanyl-D-glutamyl-L-lysine + ATP + Ala-Ala <=> UDP-N-acetylmuramoyl-L-alanyl-D-glutamyl-L-lysyl-D-alanyl-D-alanine + ADP + Phosphate + H+  (cytosol)
   Genes: pmz:HMPREF0659_A6237 or hmo:HM1_1592 or slac:SKTS_14590

2. Undecaprenyl-diphosphate phosphohydrolase (rxn03901_c), EC 3.6.1.27
   Bactoprenyl diphosphate + H2O => Phosphate + 2 H+ + Undecaprenylphosphate  (cytosol)
   Genes: pdn:HMPREF9137_1085 or als:DJ013_05335 or pje:CRM71_10425

3. Udpmurac(Oyl-L-Ala-D-Gamma-Glu-L-Lys-D-Ala-D-Ala):Undecaprenyl-Phosphate Phospho-N-Acetylmuramoyl-Pentapeptide-Transferase (rxn03903_c), EC 2.7.8.13
   UDPMurAc(oyl-L-Ala-D-gamma-Glu-L-Lys-D-Ala-D-Ala) + Undecaprenylphosphate <=> MurAc(oyl-L-Ala-D-gamma-Glu-L-Lys-D-Ala-D-Ala)-diphospho- undecaprenol + UMP  (cytosol)
   Genes: pdn:HMPREF9137_0789

4. Udp-N-Acetylmuramoyl-L-Alanyl-Gamma-D-Glutamyl-Meso-2,6-Diaminopimeloyl-D-Alanyl-D-Alanine:Undecaprenyl-Phosphate Phospho-N-Acetylmuramoyl-Pentapeptide-Transferase (rxn03904_c), EC 2.7.8.13
   UDP-N-acetylmuramoyl-L-alanyl-D-glutamyl-6-carboxy-L-lysyl-D-alanyl- D-alanine + Undecaprenylphosphate <=> UMP + Undecaprenyl-diphospho-N-acetylmuramoyl-L-alanyl-D-glutamyl-meso-2-6-diaminopimeloyl-D-alanyl-D-alanine  (cytosol)
   Genes: pdn:HMPREF9137_0789

5. Udp-N-Acetyl-D-Glucosamine:Undecaprenyl-Diphospho-N-Acetylmuramoyl-L-Alanyl-Gamma-D-Glutamyl-Meso-2,6-Diaminopimeloyl-D-Alanyl-D-Alanine 4-Beta-N-Acetylglucosaminlytransferase (rxn03408_c), EC 2.4.1.227
   Undecaprenyl-diphospho-N-acetylmuramoyl-L-alanyl-D-glutamyl-meso-2-6-diaminopimeloyl-D-alanyl-D-alanine + UDP-N-acetylglucosamine <=> Undecaprenyl-diphospho-N-acetylmuramoyl--N-acetylglucosamine-L-ala-D-glu-meso-2-6-diaminopimeloyl-D-ala-D-ala + UDP  (cytosol)
   Genes: lxy:O159_16300 or pje:CRM71_00975

6. Udp-N-Acetyl-D-Glucosamine:N-Acetyl-Alpha-D-Muramyl(Oyl-L-Ala-Gamma-D-Glu-L-Lys-D-Ala-D-Ala)-Diphosphoundecaprenol 4-Beta-N-Acetylglucosaminlytransferase (rxn03933_c), EC 2.4.1.227
   MurAc(oyl-L-Ala-D-gamma-Glu-L-Lys-D-Ala-D-Ala)-diphospho- undecaprenol + UDP-N-acetylglucosamine <=> Undecaprenyl-diphospho-N-acetylmuramoyl-(N-acetylglucosamine)-L-alanyl-gamma-D-glutamyl-L-lysyl-D-alanyl-D-alanine + UDP  (cytosol)
   Genes: lxy:O159_16300 or pje:CRM71_00975

7. UDP-N-acetylmuramoyl-L-alanyl-D-glutamate:L-lysine ligase (rxn02010_c), EC 6.3.2.7
   ATP + L-Lysine + UDP-N-acetylmuramoyl-L-alanyl-D-glutamate => UDP-N-acetylmuramoyl-L-alanyl-gamma-D-glutamyl-L-lysine + ADP + Phosphate + H+  (cytosol)

8. UDP-N-acetylmuramoyl-L-alanyl-D-glutamyl-L-lysine:alanyl-D-alanine (rxn03141_c), EC 6.3.2.10
   UDP-N-acetylmuramoyl-L-alanyl-gamma-D-glutamyl-L-lysine + ATP + Ala-Ala => UDPMurAc(oyl-L-Ala-D-gamma-Glu-L-Lys-D-Ala-D-Ala) + ADP + Phosphate + H+  (cytosol)

Genes: lxy:O159_16300, pje:CRM71_00975, pdn:HMPREF9137_0789, pmz:HMPREF0659_A6237, hmo:HM1_1592, slac:SKTS_14590, pdn:HMPREF9137_1085, als:DJ013_05335, pje:CRM71_10425